A KEGG organism pathway
Organism: Solidesulfovibrio carbinolicus (Prokaryotes > Bacteria > Thermodesulfobacteriota > Solidesulfovibrio)
Projected from a reference pathway through KEGG orthologs, so not all of it need apply to this organism.

[Reaction sequence 1]
1. Pyruvate => (S)-2-Acetolactate. (S)-2-Acetolactate + CO2 <=> 2 Pyruvate (R00226, EC 2.2.1.6). Catalysed by acetolactate synthase I/II/III large subunit: ilvB (C3Y92_04815), ilvB (C3Y92_10470); acetolactate synthase I/III small subunit: C3Y92_04820, C3Y92_10475.
2. (S)-2-Acetolactate <=> 3-Hydroxy-3-methyl-2-oxobutanoic acid (R05071, EC 1.1.1.86). Catalysed by ketol-acid reductoisomerase: C3Y92_10480.
3. 3-Hydroxy-3-methyl-2-oxobutanoic acid => (R)-2,3-Dihydroxy-3-methylbutanoate. (R)-2,3-Dihydroxy-3-methylbutanoate + NADP+ <=> 3-Hydroxy-3-methyl-2-oxobutanoic acid + NADPH + H+ (R04440, EC 1.1.1.86). Catalysed by ketol-acid reductoisomerase: C3Y92_10480.
- Alternative to steps 2-3: (S)-2-Acetolactate => (R)-2,3-Dihydroxy-3-methylbutanoate. (R)-2,3-Dihydroxy-3-methylbutanoate + NADP+ <=> (S)-2-Acetolactate + NADPH + H+ (R04439, EC 1.1.1.86). Catalysed by ketol-acid reductoisomerase: C3Y92_10480.
4. (R)-2,3-Dihydroxy-3-methylbutanoate => 3-Methyl-2-oxobutanoic acid. (R)-2,3-Dihydroxy-3-methylbutanoate <=> 3-Methyl-2-oxobutanoic acid + H2O (R04441, EC 4.2.1.9). Catalysed by dihydroxy-acid dehydratase: ilvD (C3Y92_00125).
5. 3-Methyl-2-oxobutanoic acid <=> L-Valine. L-Valine + 2-Oxoglutarate <=> 3-Methyl-2-oxobutanoic acid + L-Glutamate (R01214, EC 2.6.1.42). Catalysed by branched-chain amino acid aminotransferase: C3Y92_11680, C3Y92_13555.
6. New starting compound: 2-Oxobutanoate => (S)-2-Aceto-2-hydroxybutanoate. Pyruvate + 2-Oxobutanoate <=> (S)-2-Aceto-2-hydroxybutanoate + CO2 (R08648, EC 2.2.1.6). Catalysed by acetolactate synthase I/II/III large subunit: ilvB; acetolactate synthase I/III small subunit: C3Y92_04820, C3Y92_10475.
7. (S)-2-Aceto-2-hydroxybutanoate <=> (R)-3-Hydroxy-3-methyl-2-oxopentanoate (R05069, EC 1.1.1.86). Catalysed by ketol-acid reductoisomerase: C3Y92_10480.
8. (R)-3-Hydroxy-3-methyl-2-oxopentanoate => (R)-2,3-Dihydroxy-3-methylpentanoate. (R)-2,3-Dihydroxy-3-methylpentanoate + NADP+ <=> (R)-3-Hydroxy-3-methyl-2-oxopentanoate + NADPH + H+ (R05068, EC 1.1.1.86). Catalysed by ketol-acid reductoisomerase: C3Y92_10480.
9. (R)-2,3-Dihydroxy-3-methylpentanoate => (S)-3-Methyl-2-oxopentanoic acid. (R)-2,3-Dihydroxy-3-methylpentanoate <=> (S)-3-Methyl-2-oxopentanoic acid + H2O (R05070, EC 4.2.1.9). Catalysed by dihydroxy-acid dehydratase: ilvD.
10. (S)-3-Methyl-2-oxopentanoic acid <=> L-Isoleucine. L-Isoleucine + 2-Oxoglutarate <=> (S)-3-Methyl-2-oxopentanoic acid + L-Glutamate (R02199, EC 2.6.1.42). Catalysed by branched-chain amino acid aminotransferase: C3Y92_11680, C3Y92_13555.

[Reaction sequence 2]
1. Oxaloacetate + Acetyl-CoA => Citrate. Citrate + CoA <=> Acetyl-CoA + H2O + Oxaloacetate (R00351, EC 2.3.3.1). Catalysed by citrate synthase: gltA (C3Y92_12625), gltA (C3Y92_13695).
2. Citrate => Isocitrate. Citrate <=> cis-Aconitate + H2O (R01325, EC 4.2.1.3). Catalysed by aconitate hydratase A / 2-methylisocitrate dehydratase: C3Y92_03145. Then: Isocitrate <=> cis-Aconitate + H2O (R01900, EC 4.2.1.3). Catalysed by aconitate hydratase A / 2-methylisocitrate dehydratase: C3Y92_03145. Alternatively: Citrate <=> Isocitrate (R01324, EC 4.2.1.3). Catalysed by aconitate hydratase A / 2-methylisocitrate dehydratase: C3Y92_03145.
3. Isocitrate => 2-Oxoglutarate. Isocitrate + NADP+ <=> Oxalosuccinate + NADPH + H+ (R01899, EC 1.1.1.42). Catalysed by isocitrate dehydrogenase: C3Y92_12950. Then: Oxalosuccinate <=> 2-Oxoglutarate + CO2 (R00268, EC 1.1.1.42). Catalysed by isocitrate dehydrogenase: C3Y92_12950. Alternatively: Isocitrate + NADP+ <=> 2-Oxoglutarate + CO2 + NADPH + H+ (R00267, EC 1.1.1.42). Catalysed by isocitrate dehydrogenase: C3Y92_12950.

[Reaction sequence 3]
1. L-Glutamate => N-Acetyl-L-glutamate. Acetyl-CoA + L-Glutamate <=> CoA + N-Acetyl-L-glutamate (R00259, EC 2.3.1.1). Catalysed by amino-acid N-acetyltransferase: C3Y92_10130; glutamate N-acetyltransferase / amino-acid N-acetyltransferase: C3Y92_02980.
2. N-Acetyl-L-glutamate => N-Acetyl-L-glutamate 5-phosphate. ATP + N-Acetyl-L-glutamate <=> ADP + N-Acetyl-L-glutamate 5-phosphate (R02649, EC 2.7.2.8). Catalysed by acetylglutamate kinase: argB (C3Y92_03465).
3. N-Acetyl-L-glutamate 5-phosphate => N-Acetyl-L-glutamate 5-semialdehyde. N-Acetyl-L-glutamate 5-semialdehyde + Orthophosphate + NADP+ <=> N-Acetyl-L-glutamate 5-phosphate + NADPH + H+ (R03443, EC 1.2.1.38). Catalysed by N-acetyl-gamma-glutamyl-phosphate reductase: C3Y92_17825.
4. N-Acetyl-L-glutamate 5-semialdehyde => N-Acetylornithine. N-Acetylornithine + 2-Oxoglutarate <=> N-Acetyl-L-glutamate 5-semialdehyde + L-Glutamate (R02283, EC 2.6.1.11). Catalysed by acetylornithine/N-succinyldiaminopimelate aminotransferase: C3Y92_19655.
5. N-Acetylornithine => L-Ornithine. N-Acetylornithine + L-Glutamate <=> L-Ornithine + N-Acetyl-L-glutamate (R02282, EC 2.3.1.35). Catalysed by glutamate N-acetyltransferase / amino-acid N-acetyltransferase: C3Y92_02980.

[Reaction sequence 4]
1. 3-Methyl-2-oxobutanoic acid + Acetyl-CoA => alpha-Isopropylmalate. alpha-Isopropylmalate + CoA <=> Acetyl-CoA + 3-Methyl-2-oxobutanoic acid + H2O (R01213, EC 2.3.3.13). Catalysed by 2-isopropylmalate synthase: C3Y92_08155, C3Y92_10010, C3Y92_13595.
2. alpha-Isopropylmalate => (2R,3S)-3-Isopropylmalate. alpha-Isopropylmalate <=> 2-Isopropylmaleate + H2O (R03968, EC 4.2.1.33). Catalysed by 3-isopropylmalate/(R)-2-methylmalate dehydratase large subunit: leuC (C3Y92_13590); 3-isopropylmalate/(R)-2-methylmalate dehydratase small subunit: leuD (C3Y92_13585). Then: (2R,3S)-3-Isopropylmalate <=> 2-Isopropylmaleate + H2O (R04001, EC 4.2.1.33). Catalysed by 3-isopropylmalate/(R)-2-methylmalate dehydratase large subunit: leuC; 3-isopropylmalate/(R)-2-methylmalate dehydratase small subunit: leuD.
3. (2R,3S)-3-Isopropylmalate => 4-Methyl-2-oxopentanoate. (2R,3S)-3-Isopropylmalate + NAD+ <=> (2S)-2-Isopropyl-3-oxosuccinate + NADH + H+ (R04426, EC 1.1.1.85). Catalysed by 3-isopropylmalate dehydrogenase: leuB (C3Y92_13580). Then: 4-Methyl-2-oxopentanoate + CO2 <=> (2S)-2-Isopropyl-3-oxosuccinate (R01652). Non-enzymatic.

[Reaction sequence 5 (genes listed for only part of it)]
1. Pyruvate + Thiamin diphosphate => 2-(alpha-Hydroxyethyl)thiamine diphosphate. Pyruvate + Thiamin diphosphate <=> 2-(alpha-Hydroxyethyl)thiamine diphosphate + CO2 (R00014, EC 2.2.1.6). Catalysed by acetolactate synthase I/II/III large subunit: ilvB; acetolactate synthase I/III small subunit: C3Y92_04820, C3Y92_10475.
2. 2-(alpha-Hydroxyethyl)thiamine diphosphate + Enzyme N6-(lipoyl)lysine => [Dihydrolipoyllysine-residue acetyltransferase] S-acetyldihydrolipoyllysine + Thiamin diphosphate. Reaction R03270. No gene is listed for this step.
3. [Dihydrolipoyllysine-residue acetyltransferase] S-acetyldihydrolipoyllysine => Acetyl-CoA + Enzyme N6-(dihydrolipoyl)lysine. Reaction R02569. No gene is listed for this step.
- Alternative to steps 1-3: Pyruvate => Acetyl-CoA. Pyruvate + CoA + NAD+ <=> Acetyl-CoA + CO2 + NADH + H+ (R00209, EC 1.2.1.104). Catalysed by dihydrolipoyl dehydrogenase: C3Y92_06225. Alternatively: 2 Reduced ferredoxin + Acetyl-CoA + CO2 + 2 H+ <=> 2 Oxidized ferredoxin + Pyruvate + CoA (R01196, EC 1.2.7.1, 1.2.7.11). Catalysed by 2-oxoglutarate/2-oxoacid ferredoxin oxidoreductase subunit alpha: C3Y92_08000, C3Y92_08655, C3Y92_16765; 2-oxoglutarate/2-oxoacid ferredoxin oxidoreductase subunit beta: C3Y92_08005, C3Y92_08660, C3Y92_16770; pyruvate-ferredoxin/flavodoxin oxidoreductase: nifJ (C3Y92_02365), nifJ (C3Y92_09515). Alternatively: Pyruvate + CoA + Oxidized flavodoxin <=> Acetyl-CoA + CO2 + Reduced flavodoxin (R10866, EC 1.2.8.1). Catalysed by pyruvate-ferredoxin/flavodoxin oxidoreductase: nifJ.
4. Enzyme N6-(dihydrolipoyl)lysine => Enzyme N6-(lipoyl)lysine. Enzyme N6-(dihydrolipoyl)lysine + NAD+ <=> Enzyme N6-(lipoyl)lysine + NADH + H+ (R07618, EC 1.8.1.4). Catalysed by dihydrolipoyl dehydrogenase: C3Y92_06225.

[Reaction sequence 6 (genes listed for only part of it)]
1. Pyruvate => (R)-2-Methylmalate. Reaction R07399. No gene is listed for this step.
2. (R)-2-Methylmalate => 2-Methylmaleate. (R)-2-Methylmalate <=> 2-Methylmaleate + H2O (R03896, EC 4.2.1.35). Catalysed by 3-isopropylmalate/(R)-2-methylmalate dehydratase large subunit: leuC; 3-isopropylmalate/(R)-2-methylmalate dehydratase small subunit: leuD.
3. 2-Methylmaleate => D-erythro-3-Methylmalate. 2-Methylmaleate + H2O <=> D-erythro-3-Methylmalate (R03898, EC 4.2.1.35). Catalysed by 3-isopropylmalate/(R)-2-methylmalate dehydratase large subunit: leuC; 3-isopropylmalate/(R)-2-methylmalate dehydratase small subunit: leuD.
4. D-erythro-3-Methylmalate => 2-Oxobutanoate. 2-Oxobutanoate + CO2 + NADH + H+ <=> D-erythro-3-Methylmalate + NAD+ (R00994, EC 1.1.1.85). Catalysed by 3-isopropylmalate dehydrogenase: leuB.

[Further reactions]
- L-Aspartate => 4-Phospho-L-aspartate. ATP + L-Aspartate <=> ADP + 4-Phospho-L-aspartate (R00480, EC 2.7.2.4). Catalysed by aspartate kinase: C3Y92_08160.
- 4-Phospho-L-aspartate => L-Aspartate 4-semialdehyde. L-Aspartate 4-semialdehyde + Orthophosphate + NADP+ <=> 4-Phospho-L-aspartate + NADPH + H+ (R02291, EC 1.2.1.11). Catalysed by aspartate-semialdehyde dehydrogenase: C3Y92_13560.
- Links 2-Oxoglutarate + L-Phenylalanine and L-Glutamate + Phenylpyruvate. L-Phenylalanine + 2-Oxoglutarate <=> Phenylpyruvate + L-Glutamate (R00694, EC 2.6.1.1). Catalysed by aspartate aminotransferase: C3Y92_19775; aspartate aminotransferase: C3Y92_04630.
- Links 2-Oxoglutarate + L-Tyrosine and L-Glutamate + 3-(4-Hydroxyphenyl)pyruvate. L-Tyrosine + 2-Oxoglutarate <=> 3-(4-Hydroxyphenyl)pyruvate + L-Glutamate (R00734, EC 2.6.1.1). Catalysed by aspartate aminotransferase: C3Y92_19775; aspartate aminotransferase: C3Y92_04630.
- 2-Oxoglutarate => Succinyl-CoA. 2 Reduced ferredoxin + Succinyl-CoA + CO2 + 2 H+ <=> 2 Oxidized ferredoxin + 2-Oxoglutarate + CoA (R01197, EC 1.2.7.11, 1.2.7.3). Catalysed by 2-oxoglutarate/2-oxoacid ferredoxin oxidoreductase subunit alpha: C3Y92_08000, C3Y92_08655, C3Y92_16765; 2-oxoglutarate/2-oxoacid ferredoxin oxidoreductase subunit beta: C3Y92_08005, C3Y92_08660, C3Y92_16770; 2-oxoglutarate ferredoxin oxidoreductase subunit delta: C3Y92_08650, C3Y92_16760; 2-oxoglutarate ferredoxin oxidoreductase subunit gamma: C3Y92_08665, C3Y92_16775.
- 2-Oxoglutarate => Succinyl-CoA. 2-Oxoglutarate + CoA + NAD+ <=> Succinyl-CoA + CO2 + NADH + H+ (R08549, EC 1.2.1.105). Catalysed by dihydrolipoyl dehydrogenase: C3Y92_06225.
- 2-Oxoadipate => Glutaryl-CoA. 2-Oxoadipate + CoA + NAD+ <=> Glutaryl-CoA + CO2 + NADH + H+ (R01933, EC 1.2.1.-). Catalysed by dihydrolipoyl dehydrogenase: C3Y92_06225.
- 2-Oxoadipate <=> L-2-Aminoadipate. L-2-Aminoadipate + 2-Oxoglutarate <=> 2-Oxoadipate + L-Glutamate (R01939, EC 2.6.1.39). Catalysed by 2-aminoadipate transaminase: C3Y92_03610.
- (S)-2-Acetolactate => (R)-Acetoin. (S)-2-Acetolactate <=> (R)-Acetoin + CO2 (R02948, EC 4.1.1.5). Catalysed by acetolactate decarboxylase: C3Y92_14285.
- 3-Methyl-2-oxobutanoic acid => 2-Methylpropanoyl-CoA. 3-Methyl-2-oxobutanoic acid + CoA + NAD+ <=> 2-Methylpropanoyl-CoA + CO2 + NADH + H+ (R01210, EC 1.2.1.25). Catalysed by dihydrolipoyl dehydrogenase: C3Y92_06225.
- 2-Oxobutanoate <=> (S)-2-Aminobutanoate. (S)-2-Aminobutanoate + 2-Oxoglutarate <=> 2-Oxobutanoate + L-Glutamate (R10991, EC 2.6.1.42). Catalysed by branched-chain amino acid aminotransferase: C3Y92_11680, C3Y92_13555.
- (S)-3-Methyl-2-oxopentanoic acid => (S)-2-Methylbutanoyl-CoA. (S)-3-Methyl-2-oxopentanoic acid + CoA + NAD+ <=> (S)-2-Methylbutanoyl-CoA + CO2 + NADH + H+ (R03171, EC 1.2.1.25). Catalysed by dihydrolipoyl dehydrogenase: C3Y92_06225.
- Oxaloacetate <=> L-Aspartate. L-Aspartate + 2-Oxoglutarate <=> Oxaloacetate + L-Glutamate (R00355, EC 2.6.1.1). Catalysed by aspartate aminotransferase: C3Y92_19775; aspartate aminotransferase: C3Y92_04630.
- alpha-Isopropylmalate => (2R,3S)-3-Isopropylmalate. (2R,3S)-3-Isopropylmalate <=> alpha-Isopropylmalate (R10170, EC 4.2.1.33). Catalysed by 3-isopropylmalate/(R)-2-methylmalate dehydratase large subunit: leuC; 3-isopropylmalate/(R)-2-methylmalate dehydratase small subunit: leuD.
- (2R,3S)-3-Isopropylmalate => 4-Methyl-2-oxopentanoate. (2R,3S)-3-Isopropylmalate + NAD+ <=> 4-Methyl-2-oxopentanoate + CO2 + NADH + H+ (R10052, EC 1.1.1.85). Catalysed by 3-isopropylmalate dehydrogenase: leuB.
- 4-Methyl-2-oxopentanoate <=> L-Leucine. L-Leucine + 2-Oxoglutarate <=> 4-Methyl-2-oxopentanoate + L-Glutamate (R01090, EC 2.6.1.42). Catalysed by branched-chain amino acid aminotransferase: C3Y92_11680, C3Y92_13555.
- 4-Methyl-2-oxopentanoate => 3-Methylbutanoyl-CoA. 4-Methyl-2-oxopentanoate + CoA + NAD+ <=> 3-Methylbutanoyl-CoA + CO2 + NADH + H+ (R01651, EC 1.2.1.25). Catalysed by dihydrolipoyl dehydrogenase: C3Y92_06225.
- L-Alanine <=> Pyruvate. L-Alanine + Glyoxylate <=> Pyruvate + Glycine (R00369, EC 2.6.1.-). Catalysed by 2-aminoadipate transaminase: C3Y92_03610.
- 2-(2'-Methylthio)ethylmalic acid <=> 3-(2'-Methylthio)ethylmalic acid (R08620, EC 4.2.1.170). Catalysed by 3-isopropylmalate/(R)-2-methylmalate dehydratase large subunit: leuC.
- Links 2-Oxo-5-methylthiopentanoic acid and Homomethionine. 2-Oxo-5-methylthiopentanoic acid + L-Amino acid <=> Homomethionine + 2-Oxo acid (R08622, EC 2.6.1.-). Catalysed by branched-chain amino acid aminotransferase: C3Y92_11680, C3Y92_13555.
- 2-(3'-Methylthio)propylmalic acid <=> 3-(3'-Methylthio)propylmalic acid (R08624, EC 4.2.1.170). Catalysed by 3-isopropylmalate/(R)-2-methylmalate dehydratase large subunit: leuC.
- Links 2-Oxo-6-methylthiohexanoic acid and Dihomomethionine. 2-Oxo-6-methylthiohexanoic acid + L-Amino acid <=> Dihomomethionine + 2-Oxo acid (R08626, EC 2.6.1.-). Catalysed by branched-chain amino acid aminotransferase: C3Y92_11680, C3Y92_13555.
- 2-(4'-Methylthio)butylmalic acid <=> 3-(4'-Methylthio)butylmalic acid (R08628, EC 4.2.1.170). Catalysed by 3-isopropylmalate/(R)-2-methylmalate dehydratase large subunit: leuC.
- 2-(5'-Methylthio)pentylmalic acid <=> 3-(5'-Methylthio)pentylmalic acid (R08634, EC 4.2.1.170). Catalysed by 3-isopropylmalate/(R)-2-methylmalate dehydratase large subunit: leuC.
- 2-(6'-Methylthio)hexylmalic acid <=> 3-(6'-Methylthio)hexylmalic acid (R08641, EC 4.2.1.170). Catalysed by 3-isopropylmalate/(R)-2-methylmalate dehydratase large subunit: leuC.
- 2-(7'-Methylthio)heptylmalic acid <=> 3-(7'-Methylthio)heptylmalic acid (R08645, EC 4.2.1.170). Catalysed by 3-isopropylmalate/(R)-2-methylmalate dehydratase large subunit: leuC.

Name of this pathway: 2-Oxocarboxylic acid metabolism - Solidesulfovibrio carbinolicus
KEGG pathway dcb01210
Class: Pathway map

[Modules complete in this genome]
- Valine/isoleucine biosynthesis, pyruvate => valine / 2-oxobutanoate => isoleucine (M00019)
- Ornithine biosynthesis, glutamate => ornithine (M00028)
- Citrate cycle, first carbon oxidation, oxaloacetate => 2-oxoglutarate (M00010)
- Leucine biosynthesis, 2-oxoisovalerate => 2-oxoisocaproate (M00432)
- Pyruvate oxidation, pyruvate => acetyl-CoA (M00307)
